glyoxylate assimilation in an organism or community that the file does not name
Subsystem of ec042 (PaulineGHG/aucomana), a genome-scale metabolic model of an organism or community that the file does not name. It holds 4 reactions and 9 genes.

- 3-oxopropanoate + NADPH + H+ -> 3-hydroxypropanoate + NADP+ in the cytosol. 3-hydroxypropionate dehydrogenase (NADP+), encoded by EC042_1083.
- hydrogencarbonate + H+ <-> CO2 + H2O in the cytosol. carbonic anhydrase 2, encoded by (EC042_0125) or (EC042_0376) or (EC042_0037) or (EC042_1263).
- a [biotin carboxyl-carrier-protein dimer]-N6-biotinyl-L-lysine + hydrogencarbonate + ATP -> phosphate + a [carboxyl-carrier protein dimer]-N6-carboxybiotinyl-L-lysine + ADP + H+ in the cytosol. biotin carboxylase (acetyl-CoA carboxylase subunit A), encoded by EC042_3539.
- acetyl-CoA + a [carboxyl-carrier protein dimer]-N6-carboxybiotinyl-L-lysine -> malonyl-CoA + a [biotin carboxyl-carrier-protein dimer]-N6-biotinyl-L-lysine in the cytosol. acetyl-coenzyme A carboxylase carboxyl transferase subunit alpha, encoded by (EC042_3539) or (EC042_2557) or (EC042_0183) or (EC042_2560).